blankName (saracardoso/Metabolic_Models), a genome-scale metabolic model of Homo sapiens: subsystems with one or two reactions

Fatty acid desaturation (odd-chain)
1. MAR02288, EC 1.14.19.1
   H+ + heptadecanoyl-CoA + NADPH + O2 → (10Z)-heptadecenoyl-CoA + 2 H2O + NADP+  (cytosol)
   Genes: SCD or SCD5 Closed in the default model.
2. MAR02289, EC 1.14.19.1
   H+ + heptadecanoyl-CoA + NADPH + O2 → 9-heptadecenoyl-CoA + 2 H2O + NADP+  (cytosol)
   Genes: SCD or SCD5 Closed in the default model.

Lipoic acid metabolism
1. MAR06397, EC 1.8.1.4
   H+ + lipoic acid + NADH ⇌ dihydrolipoate + NAD+  (cytosol)
   Genes: DLD

Beta oxidation of odd-chain fatty acids (peroxisomal)
1. MAR03056
   10 CoA + 10 H2O + 10 NAD+ + 10 O2 + tricosanoyl-CoA → 10 acetyl-CoA + 10 H+ + 10 H2O2 + 10 NADH + propanoyl-CoA  (peroxisome)
   Evidence: PMID 16756494 Closed in the default model.

Urea cycle
1. Carbon-Dioxide:Ammonia Ligase (ADP-Forming, Carbamate-Phosphorylating), EC 6.3.4.16
   2 ATP + CO2 + H2O + NH4+ → 2 ADP + carbamoyl-phosphate + 3 H+ + Pi  (mitochondria)
   Genes: CPS1
   Evidence: PMID 15897806, 175068, 2893372, 3886433, 4347313, 7248316 Closed in the default model.
2. RE0691C
   4-aminobutanal ⇌ 1-pyrroline + H2O  (cytosol)
   Evidence: PMID 10047787, 7040832

Vitamin C metabolism
1. RE2898C, EC 1.1.1.188
   monodehydroascorbate → dehydroascorbic acid + H+  (cytosol)
   Evidence: PMID 11160563 Closed in the default model.

Vitamin B2 metabolism
1. FAD Diphosphatase
   FAD + H2O → AMP + 2 H+ + FMN  (extracellular)
   Genes: ENPP1

CoA catabolism
1. Lysosomal Acid Phosphorylase (CoA)
   H2O + CoA → Pi + dephospho-CoA  (extracellular) Closed in the default model.

Hippurate metabolism
1. Benzoyl Coenzyme A Formation
   ATP + CoA + benzoate → AMP + PPi + Benzoyl Coenzyme A  (mitochondria)
   Evidence: PMID 20849615, 23342949
2. Hippurate (Benzoylglycinate) Formation
   glycine + Benzoyl Coenzyme A → CoA + H+ + hippurate  (mitochondria)
   Evidence: PMID 20849615, 23342949